# Streptomycin biosynthesis - Streptococcus pneumoniae Taiwan19F-14 (serotype 19F)
KEGG pathway snt00521
Organism: Streptococcus pneumoniae Taiwan19F-14 (serotype 19F) (Prokaryotes > Bacteria > Bacilli > Streptococcus)
Genes are placed on KEGG's reference pathway by orthology. The organism may not use every step.
Class: Metabolism > Biosynthesis of other secondary metabolites

[dTDP-L-Rha biosynthesis, Glc-1P => dTDP-L-Rha (module M00793, complete in this genome)]
(1) D-Glucose 1-phosphate => dTDP-glucose. dTTP + D-Glucose 1-phosphate <=> Diphosphate + dTDP-glucose (R02328, EC 2.7.7.24). Catalysed by glucose-1-phosphate thymidylyltransferase: rfbA (SPT_0403).
(2) dTDP-glucose => dTDP-4-oxo-6-deoxy-D-glucose. dTDP-glucose <=> dTDP-4-oxo-6-deoxy-D-glucose + H2O (R06513, EC 4.2.1.46). Catalysed by dTDP-glucose 4,6-dehydratase: rfbB (SPT_0405).
(3) dTDP-4-oxo-6-deoxy-D-glucose <=> dTDP-4-dehydro-beta-L-rhamnose (R06514, EC 5.1.3.13). Catalysed by dTDP-4-dehydrorhamnose 3,5-epimerase: SPT_0404.
(4) dTDP-4-dehydro-beta-L-rhamnose => dTDP-L-rhamnose. dTDP-L-rhamnose + NADP+ <=> dTDP-4-dehydro-beta-L-rhamnose + NADPH + H+ (R02777, EC 1.1.1.133). Catalysed by dTDP-4-dehydrorhamnose reductase: rfbD (SPT_0406).

[Further reactions]
D-Glucose 1-phosphate <=> D-Glucose 6-phosphate (R08639, EC 5.4.2.2). Catalysed by phosphoglucomutase: SPT_1435.
1D-myo-Inositol 3-phosphate => myo-Inositol. 1D-myo-Inositol 3-phosphate + H2O <=> myo-Inositol + Orthophosphate (R01187, EC 3.1.3.25). Catalysed by myo-inositol-1(or 4)-monophosphatase: SPT_0871.
D-Glucose => D-Glucose 6-phosphate. ATP + D-Glucose <=> ADP + D-Glucose 6-phosphate (R00299, EC 2.7.1.2). Catalysed by glucokinase: SPT_0692.

[Modules complete in this genome]
dTDP-L-Rha biosynthesis, Glc-1P => dTDP-L-Rha (M00793)
